Phenylalanine, tyrosine and tryptophan biosynthesis in Corynebacterium pseudotuberculosis (strain 1002)
Subsystem of Path2Models BMID000000142221, a genome-scale metabolic model of Corynebacterium pseudotuberculosis (strain 1002). It holds 29 reactions and 22 genes.
The model assigns no subsystems; reactions are grouped by the KEGG pathway of their KEGG reaction, so a group may be only a fragment of its pathway. Arrows are two-way because the pipeline did not curate directions.

1. L-serine hydro-lyase [adding 1-C-(indol-3-yl)glycerol 3-phosphate; L-tryptophan and glyceraldehyde-3-phosphate-forming], EC 4.2.1.20
   H2O + D-glyceraldehyde 3-phosphate + L-tryptophan zwitterion <-> L-serine + (1S,2R)-1-C-(indol-3-yl)glycerol 3-phosphate(2-)  (intracellular)
   Genes: Cp1002_2087 or Cp1002_2088

2. (1S,2R)-1-C-(indol-3-yl)glycerol 3-phosphate D-glyceraldehyde-3-phosphate-lyase, EC 4.1.2.8, 4.2.1.20
   indole + D-glyceraldehyde 3-phosphate <-> (1S,2R)-1-C-(indol-3-yl)glycerol 3-phosphate(2-)  (intracellular)
   Genes: Cp1002_2088

3. 1-(2-Carboxyphenylamino)-1-deoxy-D-ribulose-5-phosphate carboxy-lyase(cyclizing), EC 4.1.1.48
   H(+) + 1-(2-carboxylatophenylamino)-1-deoxy-D-ribulose 5-phosphate(3-) <-> CO(2) + H2O + (1S,2R)-1-C-(indol-3-yl)glycerol 3-phosphate(2-)  (intracellular)
   Genes: Cp1002_1348 or Cp1002_2086

4. prephenate hydro-lyase (decarboxylating; phenylpyruvate-forming), EC 1.3.1.12, 4.2.1.51, 4.2.1.91
   H(+) + prephenate <-> CO(2) + H2O + keto-phenylpyruvate  (intracellular)
   Genes: Cp1002_1979

5. L-arogenate hydro-lyase (decarboxylating; L-phenylalanine-forming), EC 4.2.1.51, 4.2.1.91
   H(+) + L-arogenate(1-) <-> CO(2) + H2O + L-phenylalanine  (intracellular)
   Genes: Cp1002_1979

6. Prephenate:NAD+ oxidoreductase(decarboxylating), EC 1.3.1.12, 1.3.1.43, 1.3.1.52
   prephenate + NAD(+) <-> NADH(2-) + CO(2) + 3-(4-hydroxyphenyl)pyruvate  (intracellular)
   Genes: Cp1002_0130

7. L-tyrosine:2-oxoglutarate aminotransferase, EC 2.6.1.1, 2.6.1.5, 2.6.1.57, 2.6.1.9
   2-oxoglutarate + L-tyrosine zwitterion <-> 3-(4-hydroxyphenyl)pyruvate + L-glutamate  (intracellular)
   Genes: Cp1002_0119 or Cp1002_1358 or Cp1002_1489

8. Prephenate:NADP+ oxidoreductase(decarboxylating), EC 1.3.1.13, 1.3.1.43
   CO(2) + 3-(4-hydroxyphenyl)pyruvate + NADPH <-> NADP(+) + prephenate  (intracellular)
   Genes: Cp1002_0130

9. Shikimate:NADP+ 3-oxidoreductase, EC 1.1.1.25, 1.1.1.282
   H(+) + NADPH + 3-Dehydroshikimate <-> NADP(+) + shikimate  (intracellular)
   Genes: Cp1002_0801 or Cp1002_1143

10. ATP:shikimate 3-phosphotransferase, EC 2.7.1.71
   H(+) + 3-phosphoshikimate + ADP <-> ATP + shikimate  (intracellular)
   Genes: Cp1002_1140

11. Shikimate:pyrroloquinoline-quinone 3-oxidoreductase, EC 1.1.5.8, 1.1.99.25
   3-Dehydroshikimate + pyrroloquinoline quinol(3-) <-> pyrroloquinoline quinone + shikimate  (intracellular)
   Genes: Cp1002_0801 or Cp1002_1143

12. shikimate:NAD+ 3-oxidoreductase, EC 1.1.1.-, 1.1.1.25, 1.1.1.282
   H(+) + NADH(2-) + 3-Dehydroshikimate <-> shikimate + NAD(+)  (intracellular)
   Genes: Cp1002_0801 or Cp1002_1143

13. L-phenylalanine:NAD+ oxidoreductase (deaminating), EC 1.4.1.20, 1.4.1.9
   H2O + NAD(+) + L-phenylalanine <-> H(+) + NADH(2-) + NH4(+) + keto-phenylpyruvate  (intracellular)
   Genes: Cp1002_0119 or Cp1002_1358 or Cp1002_1489

14. chorismate pyruvate-lyase (amino-accepting; anthranilate-forming), EC 4.1.3.27
   H(+) + anthranilate + H2O + pyruvate <-> NH4(+) + chorismate(2-)  (intracellular)
   Genes: Cp1002_2083 or Cp1002_2084

15. 5-O-(1-Carboxyvinyl)-3-phosphoshikimate phosphate-lyase (chorismate-forming), EC 4.2.3.5
   chorismate(2-) + phosphate <-> 5-O-(1-carboxylatovinyl)-3-phosphonatoshikimate  (intracellular)
   Genes: Cp1002_1141

16. Phosphoenolpyruvate:3-phosphoshikimate 5-O-(1-carboxyvinyl)-transferase, EC 2.5.1.19
   3-phosphoshikimate + phosphoenolpyruvate <-> 5-O-(1-carboxylatovinyl)-3-phosphonatoshikimate + phosphate  (intracellular)
   Genes: Cp1002_0527

17. Chorismate pyruvate-lyase (amino-accepting), EC 4.1.3.27
   H(+) + anthranilate + pyruvate + L-glutamate <-> chorismate(2-) + L-glutamine zwitterion  (intracellular)
   Genes: Cp1002_2083 or Cp1002_2084

18. Chorismate pyruvatemutase, EC 5.4.99.5
   chorismate(2-) <-> prephenate  (intracellular)
   Genes: Cp1002_0641

19. L-Phenylalanine:oxygen oxidoreductase (deaminating), EC 1.4.3.2
   H2O + dioxygen + L-phenylalanine <-> NH4(+) + keto-phenylpyruvate + hydrogen peroxide  (intracellular)
   Genes: Cp1002_0119 or Cp1002_1358 or Cp1002_1489

20. L-Tyrosine:oxygen oxidoreductase (deaminating), EC 1.4.3.2
   H(+) + H2O + dioxygen + L-tyrosine zwitterion <-> H(+) + NH4(+) + 3-(4-hydroxyphenyl)pyruvate + hydrogen peroxide  (intracellular)
   Genes: Cp1002_0119 or Cp1002_1358 or Cp1002_1489

21. L-tyrosine:pyruvate aminotransferase, EC 2.6.1.58
   pyruvate + L-tyrosine zwitterion <-> 3-(4-hydroxyphenyl)pyruvate + L-alanine zwitterion  (intracellular)
   Genes: Cp1002_0119 or Cp1002_1358 or Cp1002_1489

22. L-phenylalanine:pyruvate aminotransferase, EC 2.6.1.58
   pyruvate + L-phenylalanine <-> keto-phenylpyruvate + L-alanine zwitterion  (intracellular)
   Genes: Cp1002_0119 or Cp1002_1358 or Cp1002_1489

23. L-Phenylalanine:2-oxoglutarate aminotransferase, EC 2.6.1.1, 2.6.1.24, 2.6.1.42, 2.6.1.5, 2.6.1.57, 2.6.1.58, 2.6.1.60, 2.6.1.7, 2.6.1.9
   2-oxoglutarate + L-phenylalanine <-> keto-phenylpyruvate + L-glutamate  (intracellular)
   Genes: Cp1002_0119 or Cp1002_1358 or Cp1002_1489

24. L-serine hydro-lyase (adding indole; L-tryptophan-forming), EC 4.2.1.122, 4.2.1.20
   H2O + L-tryptophan zwitterion <-> indole + L-serine  (intracellular)
   Genes: Cp1002_2087 or Cp1002_2088

25. Phosphoenolpyruvate:D-erythrose-4-phosphate C-(1-carboxyvinyl)transferase (phosphate hydrolysing, 2-carboxy-2-oxoethyl-forming), EC 2.5.1.54, 4.1.2.15
   H2O + D-erythrose 4-phosphate(2-) + phosphoenolpyruvate <-> 7-phospho-2-dehydro-3-deoxy-D-arabino-heptonate + phosphate  (intracellular)
   Genes: Cp1002_1410

26. 2-Dehydro-3-deoxy-D-arabino-heptonate 7-phosphate phosphate-lyase (cyclyzing), EC 4.2.3.4, 4.6.1.3
   (-)-3-dehydroquinate + phosphate <-> 7-phospho-2-dehydro-3-deoxy-D-arabino-heptonate  (intracellular)
   Genes: Cp1002_1139

27. N-(5-Phospho-D-ribosyl)anthranilate:pyrophosphate phosphoribosyl-transferase, EC 2.4.2.18
   anthranilate + 5-phosphoribosyl diphosphate <-> diphosphate(3-) + N-(5-phosphonato-beta-D-ribosyl)anthranilate  (intracellular)
   Genes: Cp1002_2085

28. N-(5-Phospho-beta-D-ribosyl)anthranilate ketol-isomerase, EC 5.3.1.24
   N-(5-phosphonato-beta-D-ribosyl)anthranilate <-> 1-(2-carboxylatophenylamino)-1-deoxy-D-ribulose 5-phosphate(3-)  (intracellular)
   Genes: Cp1002_1353 or Cp1002_2086

29. 3-Dehydroquinate hydro-lyase, EC 4.2.1.10
   H2O + 3-Dehydroshikimate <-> (-)-3-dehydroquinate  (intracellular)
   Genes: Cp1002_1138

Genes: Cp1002_2087, Cp1002_2088, Cp1002_0119, Cp1002_1358, Cp1002_1489, Cp1002_1410, Cp1002_1141, Cp1002_1348, Cp1002_2086, Cp1002_1353, Cp1002_2085, Cp1002_2083, Cp1002_2084, Cp1002_0641, Cp1002_1979, Cp1002_0130, Cp1002_0527, Cp1002_1140, Cp1002_0801, Cp1002_1143, Cp1002_1138, Cp1002_1139